Squalene and cholesterol synthesis in Latilactobacillus curvatus
Subsystem of Latilactobacillus_curvatus_ELA204093_testmultiplegenomes (TheMEMOLab/SalmonMicrobialGenomeAtlas_SMGA), a genome-scale metabolic model of Latilactobacillus curvatus. It holds 5 reactions and 5 genes.

reaction | equation | compartment | EC | gene rule | PMID
HMGCOAS: Hydroxymethylglutaryl CoA synthase | CoA + H+ + Hydroxymethylglutaryl-CoA <=> Acetoacetyl-CoA + Acetyl-CoA + H2O | cytosol | 2.3.3.10 | Latilactobacillus_curvatus_ELA204093__testmultiplegenomes.RAST.CDS.1842 | -
MEVK1c: Mevalonate Kinase (ATP) Cytosol | ATP + (R)-mevalonate => (R)-5-phosphonatomevalonate(3-) + ADP + H+ | cytosol | - | Latilactobacillus_curvatus_ELA204093__testmultiplegenomes.RAST.CDS.1367 | -
PMEVKc: Phosphomevalonate Kinase, Cytosol | (R)-5-phosphonatomevalonate(3-) + ATP => (R)-5-Diphosphomevalonate + ADP | cytosol | - | Latilactobacillus_curvatus_ELA204093__testmultiplegenomes.RAST.CDS.1369 | -
DPMVDc: Diphosphomevalonate Decarboxylase, Cytosol | (R)-5-Diphosphomevalonate + ATP => ADP + CO2 + Isopentenyl diphosphate + phosphate | cytosol | - | Latilactobacillus_curvatus_ELA204093__testmultiplegenomes.RAST.CDS.1368 | -
IPDDI: Isopentenyl-Diphosphate D-Isomerase | Isopentenyl diphosphate <=> Dimethylallyl diphosphate | cytosol | 5.3.3.2 | Latilactobacillus_curvatus_ELA204093__testmultiplegenomes.RAST.CDS.1370 | -

Genes: Latilactobacillus_curvatus_ELA204093__testmultiplegenomes.RAST.CDS.1368, Latilactobacillus_curvatus_ELA204093__testmultiplegenomes.RAST.CDS.1842, Latilactobacillus_curvatus_ELA204093__testmultiplegenomes.RAST.CDS.1370, Latilactobacillus_curvatus_ELA204093__testmultiplegenomes.RAST.CDS.1367, Latilactobacillus_curvatus_ELA204093__testmultiplegenomes.RAST.CDS.1369